One subsystem of tissueModel_scramble (opencobra/cobratoolbox), a genome-scale metabolic model of Homo sapiens: 5 reactions and 9 genes.

1. 3-Aminopropanoate:2-oxoglutarate aminotransferase (m), EC 2.6.1.19, 2.6.1.55
   2-Oxoglutarate + ala-B → glu-L + Malonate semialdehyde  (mitochondrion)
   Genes: (ABAT) or (ABAT)

2. Spermidine:(acceptor) oxidoreductase
   H2O + O2 + Spermidine → 1 3 Diaminopropane C3H12N2 + 4-Aminobutanal + Hydrogen peroxide  (cytosol)

3. 1,3-Diaminopropane:oxygen oxidoreductase (deaminating)
   1 3 Diaminopropane C3H12N2 + H2O + O2 → Beta-Aminopropion aldehyde + Hydrogen peroxide + Ammonium  (cytosol)
   Genes: (AOC3) or (AOC1) or (AOC2) or (AOC2)

4. Beta-Aminopropion aldehyde NAD+ oxidoreductase
   Beta-Aminopropion aldehyde + H2O + NAD+ → ala-B + 2 H+ + NADH  (cytosol)
   Genes: (ALDH1A2) or (ALDH7A1) or (ALDH1A1) or (ALDH3A2) or (ALDH1A2) or (ALDH9A1) or (ALDH1A2)

5. Aminobutyraldehyde dehydrogenase, EC 1.2.1.-, 1.2.1.19, 1.2.1.3
   4-Aminobutanal + H2O + NAD+ → 4-Aminobutanoate + 2 H+ + NADH  (cytosol)
   Genes: ALDH9A1

Subsystem: beta-Alanine metabolism